# Vancomycin resistance - Streptococcus thermophilus ND03
KEGG pathway stn01502
Organism: Streptococcus thermophilus ND03 (Prokaryotes > Bacteria > Bacilli > Streptococcus)
Genes are placed on KEGG's reference pathway by orthology. The organism may not use every step.
Class: Human Diseases > Drug resistance: antimicrobial

Vancomycin (VCM) is a glycopeptide antibiotic agent that inhibits the synthesis of peptidolgycan in the production of bacterial cell walls. It is active in most Gram-positive bacteria and acts by binding to the D-Ala-D-Ala C-terminus of pentapeptide, thus blocking the addition of subunits to the peptidoglycan backbone. The resistance to VCM was first described among enterococci in the late 1980s in Europe. Subsequently, vancomycin-resistant enteococci (VRE) have been observed in many countries. The genes encoding resistance are carried on plasmids that can tranfer themselves from cell to cell and on tranponsons that can jump from plamids to the chromosome. Up to now, at least six resistance operon types are characterized, namely VanA, VanB, VanC, VanD, VanE and VanG. The VanA and VanB operons are detected on plasmids or in the chromosome, whereas the rest are found in the chromosome. In addition, Streptomyces, which is non-pathogenic, non-glycopeptide-producing actinomycete, also shows high-level resistance to VCM. In Streptomyces, novel genes (vanK and vanJ) are characterized with no counterparts found in the resistance clusters of pathogenic bacteria. The expression of vancomycin resistance pathway is induced by the VanS-VanR two component system, and D-Ala-D-Lac or D-Ala-D-Ser dipsipeptides are formed in place of D-Ala-D-Ala dipeptide. Thus, VCM cannot bind to pentadepsipeptide[D-Lac] or pentadepsipeptide[D-Ser]. The D-Ala-D-Lac variation shows high levels of resistance to VCM, especially in VanA type, wheras the D-Ala-D-Ser variation shows low levels of resistance. The modified pepidoglycan can interact with cross-linking enzymes (PBPs), thus cell wall is successfully formed.

Genes:
  STND_1517: D-alanine-D-alanine ligase-like ATP-grasp enzyme [K01921; EC 6.3.2.4]
  STND_1662: Alanine racemase [K01775; EC 5.1.1.1]
  STND_1510: UDP-N-acetylmuramoyl-tripeptide--D-alanyl-D-alanine ligase [K01929; EC 6.3.2.10]
  STND_1637: Phospho-N-acetylmuramoyl-pentapeptide-transferase [K01000; EC 2.7.8.13]
  STND_0721: UDP-N-acetylglucosamine--N-acetylmuramyl-(pentapeptide) pyrophosphoryl-undecaprenol N-acetylglucosamine transferase [K02563; EC 2.4.1.227]
  STND_0117: D-alanyl-D-alanine-carboxypeptidase [K07260; EC 3.4.17.14]

Related pathways:
  Peptidoglycan biosynthesis
